Glycolysis / Gluconeogenesis in Bacillus subtilis subsp. subtilis str. 168
Subsystem of ah2.chip6.200301_constrained (YahyaFarooqi/AntiGEM), a genome-scale metabolic model of Bacillus subtilis subsp. subtilis str. 168. It holds 10 reactions and 14 genes.
The model file names no subsystems; reactions are grouped by the subsystem or pathway that their identifiers have in BiGG, VMH, KEGG or MetaCyc, so a group may be only a fragment of its pathway.

1. Glucose-6-phosphate isomerase (PGI), EC 5.3.1.9
   D-Glucose 6-phosphate => D-Fructose 6-phosphate  (cytosol)
   Genes: pgi

2. Phosphofructokinase (PFK), EC 2.7.1.11
   ATP + D-Fructose 6-phosphate => ADP + D-Fructose 1,6-bisphosphate + H+  (cytosol)
   Genes: pfkA

3. Fructose-bisphosphate aldolase (FBA), EC 4.1.2.13
   D-Fructose 1,6-bisphosphate => Dihydroxyacetone phosphate + Glyceraldehyde 3-phosphate  (cytosol)
   Genes: iolJ or fbaA

4. Triose-phosphate isomerase (TPI), EC 5.3.1.1
   Dihydroxyacetone phosphate => Glyceraldehyde 3-phosphate  (cytosol)
   Genes: tpiA

5. Glyceraldehyde-3-phosphate dehydrogenase (GAPD), EC 1.2.1.12, 1.2.1.59
   Glyceraldehyde 3-phosphate + NAD+ + Phosphate => 3-Phospho-D-glyceroyl phosphate + H+ + NADH  (cytosol)
   Genes: gapA

6. Phosphoglycerate kinase (PGK), EC 2.7.2.3
   3-Phospho-D-glyceroyl phosphate + ADP => 3-Phospho-D-glycerate + ATP  (cytosol)
   Genes: pgk

7. Phosphoglycerate mutase (PGM), EC 5.4.2.1, 5.4.2.11, 5.4.2.12
   3-Phospho-D-glycerate => D-Glycerate 2-phosphate  (cytosol)
   Genes: pgm

8. Enolase (ENO), EC 4.2.1.11
   D-Glycerate 2-phosphate => H2O + Phosphoenolpyruvate  (cytosol)
   Genes: eno

9. Pyruvate kinase (PYK), EC 2.7.1.40
   ADP + H+ + Phosphoenolpyruvate => ATP + Pyruvate  (cytosol)
   Genes: pyk

10. Pyruvate dehydrogenase (PDH), EC 1.8.1.4, 1.2.1.51, 1.2.4.1, 2.3.1.12
   CoA + NAD+ + Pyruvate => Acetyl-CoA + CO2 + NADH  (cytosol)
   Genes: pdhA and pdhB and pdhC and pdhD